Path2Models BMID000000142044: genome-scale metabolic model of Ruthia magnifica subsp. Calyptogena magnifica
Generated automatically from KEGG and MetaCyc with the SuBliMinaL Toolbox for the Path2Models project (PMID 24180668). The file also holds 664 placeholder transport steps without genes, one for each metabolite, which are not listed.

The model has 630 reactions, 1270 metabolites and 354 genes. Metabolites by compartment: intracellular 619, extracellular 618, biomass 33.
The model assigns no subsystems; reactions are grouped by the KEGG pathway of their KEGG reaction, so a group may be only a fragment of its pathway. Arrows are two-way because the pipeline did not curate directions.

Subsystems (reactions, genes):
- Purine metabolism: 60, 42
- Fatty acid biosynthesis: 42, 12
- Pyrimidine metabolism: 38, 32
- Phenylalanine, tyrosine and tryptophan biosynthesis: 29, 20
- One carbon pool by folate: 24, 11
- Alanine, aspartate and glutamate metabolism: 23, 16
- Arginine and proline metabolism: 23, 18
- Valine, leucine and isoleucine biosynthesis: 23, 9
- Aminoacyl-tRNA biosynthesis: 23, 26
- Citrate cycle (TCA cycle): 21, 14
- Glycine, serine and threonine metabolism: 21, 17
- Folate biosynthesis: 21, 15
- Glycolysis / Gluconeogenesis: 20, 16
- Amino sugar and nucleotide sugar metabolism: 19, 13
- Cysteine and methionine metabolism: 19, 11
- Porphyrin and chlorophyll metabolism: 19, 14
- Pantothenate and CoA biosynthesis: 18, 13
- Pyruvate metabolism: 17, 20
- Biotin metabolism: 17, 12
- Carbon fixation in photosynthetic organisms: 16, 13
- Carbon fixation pathways in prokaryotes: 16, 21
- Ubiquinone and other terpenoid-quinone biosynthesis: 16, 9
- Glyoxylate and dicarboxylate metabolism: 15, 14
- Reactions with no subsystem: 15, 17
- Terpenoid backbone biosynthesis: 15, 11
- Peptidoglycan biosynthesis: 14, 10
- Methane metabolism: 13, 14
- Lysine biosynthesis: 13, 11
- Glycerophospholipid metabolism: 13, 11
- Nicotinate and nicotinamide metabolism: 13, 8
- Pentose phosphate pathway: 12, 8
- Lipopolysaccharide biosynthesis: 12, 13
- Fructose and mannose metabolism: 11, 7
- Valine, leucine and isoleucine degradation: 10, 4
- Sulfur metabolism: 10, 8
- Nitrogen metabolism: 10, 7
- Vitamin B6 metabolism: 10, 6
- Histidine metabolism: 9, 11
- Thiamine metabolism: 9, 7
- Riboflavin metabolism: 9, 5
- Glutathione metabolism: 7, 7
- Galactose metabolism: 6, 3
- Biosynthesis of unsaturated fatty acids: 5, 5
- C5-Branched dibasic acid metabolism: 5, 7
- Phenylalanine metabolism: 5, 4
- Selenocompound metabolism: 5, 4
- D-Glutamine and D-glutamate metabolism: 5, 6
- Inositol phosphate metabolism: 4, 2
- Propanoate metabolism: 4, 7
- Glycerolipid metabolism: 4, 4
- Lipoic acid metabolism: 4, 2
- Starch and sucrose metabolism: 3, 3
- Cyanoamino acid metabolism: 3, 3
- Glucosinolate biosynthesis: 3, 1
- Butanoate metabolism: 3, 5
- Tyrosine metabolism: 3, 3
- D-Arginine and D-ornithine metabolism: 3, 1
- D-Alanine metabolism: 3, 3
- Pentose and glucuronate interconversions: 2, 2
- Lysine degradation: 2, 2
- Novobiocin biosynthesis: 2, 4
- Isoquinoline alkaloid biosynthesis: 2, 3
- Tropane, piperidine and pyridine alkaloid biosynthesis: 2, 3
- beta-Alanine metabolism: 2, 2
- Streptomycin biosynthesis: 2, 2
- Taurine and hypotaurine metabolism: 2, 4
- Benzoxazinoid biosynthesis: 1, 1
- Tetracycline biosynthesis: 1, 4
- Aflatoxin biosynthesis: 1, 4
- Zeatin biosynthesis: 1, 1
- Biosynthesis of ansamycins: 1, 1
- Nitrotoluene degradation: 1, 2
- Toluene degradation: 1, 1

Biomass reaction BIOMASS_REACTION: glycine + L-tyrosine zwitterion + L-aspartate(1-) + L-lysinium(1+) + L-threonine zwitterion + L-isoleucine zwitterion + L-leucine zwitterion + L-valine zwitterion + L-argininium(1+) + L-asparagine zwitterion + glutamate(1-) + L-glutamine zwitterion + L-proline + L-histidine zwitterion + L-alanine zwitterion + L-serine + L-cysteine zwitterion + L-methionine zwitterion + L-phenylalanine + L-tryptophan zwitterion + AMP + GMP(3-) + CMP + UMP(2-) + dAMP + dGMP(2-) + dCMP(2-) + dTMP + glycogen + ATP => ADP + phosphate + biomass